Pyruvate metabolism in Bordetella parapertussis Bpp5
Subsystem of KBase model GCF_000317935.1, a genome-scale metabolic model of Bordetella parapertussis Bpp5. It holds 11 reactions and 16 genes.
The model file names no subsystems; reactions are grouped by the subsystem or pathway that their identifiers have in BiGG, VMH, KEGG or MetaCyc, so a group may be only a fragment of its pathway.

- Phosphate + Oxaloacetate + H+ ⇌ H2O + CO2 + Phosphoenolpyruvate in the cytosol. phosphate:oxaloacetate carboxy-lyase (adding phosphate;phosphoenolpyruvate-forming) (EC 4.1.1.31), encoded by BN117_0415.
- H2O + NAD + L-Lactaldehyde ⇌ NADH + 2 H+ + L-Lactate in the cytosol. (S)-lactaldehyde:NAD+ oxidoreductase (EC 1.2.1.-, 1.2.1.21, 1.2.1.22), encoded by BN117_1325 and BN117_0635 and BN117_2868 and BN117_3652.
- 2 Cytochrome c3+ + L-Lactate ⇌ Pyruvate + 2 H+ + 2 Cytochrome c2+ in the cytosol. (S)-Lactate:ferricytochrome-c 2-oxidoreductase (EC 1.1.2.3), encoded by BN117_2629 and BN117_4527.
- 2 Cytochrome c3+ + D-Lactate ⇌ Pyruvate + 2 H+ + 2 Cytochrome c2+ in the cytosol. (R)-Lactate:ferricytochrome-c 2-oxidoreductase (EC 1.1.2.4), encoded by BN117_4333.
- H2O + ATP + Pyruvate → Phosphate + AMP + Phosphoenolpyruvate + 3 H+ in the cytosol. ATP:pyruvate,water phosphotransferase (EC 2.7.9.2), encoded by BN117_2455.
- NAD + D-Lactate ⇌ NADH + Pyruvate + H+ in the cytosol. (R)-Lactate:NAD+ oxidoreductase (EC 1.1.1.28), encoded by BN117_4333.
- H2O + Acetylphosphate → Phosphate + Acetate + H+ in the cytosol. Acetyl phosphate phosphohydrolase (EC 3.6.1.7), encoded by BN117_4528.
- H2O + (R)-S-Lactoylglutathione → GSH + H+ + D-Lactate in the cytosol. (R)-S-Lactoylglutathione hydrolase (EC 3.1.2.6), encoded by BN117_3888.
- (R)-S-Lactoylglutathione ⇌ GSH + 2-Oxopropanal in the cytosol. (R)-S-Lactoylglutathione methylglyoxal-lyase (isomerizing) (EC 4.4.1.5), encoded by BN117_1018.
- H2O + Acetyl-CoA + Glyoxalate → CoA + H+ + L-Malate in the cytosol. acetyl-CoA:glyoxylate C-acetyltransferase (thioester-hydrolysing, carboxymethyl-forming) (EC 2.3.3.9, 4.1.3.2), encoded by BN117_0095.
- NADP + L-Malate → NADPH + CO2 + Pyruvate in the cytosol. (S)-Malate:NADP+ oxidoreductase(oxaloacetate-decarboxylating) (EC 1.1.1.40), encoded by BN117_3185 and BN117_0870 and BN117_3492.